Path2Models BMID000000142756: Alanine, aspartate and glutamate metabolism
Organism: Streptococcus suis D9
23 reactions and 16 genes.
The model assigns no subsystems; reactions are grouped by the KEGG pathway of their KEGG reaction, so a group may be only a fragment of its pathway. Arrows are two-way because the pipeline did not curate directions.

1. 5-phosphoribosylamine:diphosphate phospho-alpha-D-ribosyltransferase (glutamate-amidating) (MNXR55597_i), EC 2.4.2.14
   H2O + L-glutamine zwitterion + 5-phosphoribosyl diphosphate <-> diphosphate(3-) + 5-phosphonato-D-ribosylaminium(1-) + L-glutamate  (intracellular)
   Genes: SSUD9_0030

2. hydrogen-carbonate:L-glutamine amido-ligase (ADP-forming, carbamate-phosphorylating) (MNXR33037_i), EC 6.3.5.5
   H2O + 2 ATP + L-glutamine zwitterion + bicarbonate <-> 2 H(+) + carbamoyl phosphate(2-) + 2 ADP + L-glutamate + phosphate  (intracellular)
   Genes: SSUD9_0940 or SSUD9_0941

3. carbamoyl-phosphate:L-aspartate carbamoyltransferase (MNXR856_i), EC 2.1.3.2
   H(+) + N-carbamoyl-L-aspartate(2-) + phosphate <-> carbamoyl phosphate(2-) + L-aspartate(1-)  (intracellular)
   Genes: SSUD9_0939

4. IMP:L-aspartate ligase (GDP-forming) (MNXR54990_i), EC 6.3.4.4
   H(+) + IMP(2-) + L-aspartate(1-) + GTP <-> 2 H(+) + GDP(2-) + N(6)-(1,2-dicarboxylatoethyl)-AMP(4-) + phosphate  (intracellular)
   Genes: SSUD9_1985

5. N6-(1,2-dicarboxyethyl)AMP AMP-lyase (fumarate-forming) (MNXR514_i), EC 4.3.2.2
   AMP + fumarate(2-) <-> N(6)-(1,2-dicarboxylatoethyl)-AMP(4-)  (intracellular)
   Genes: SSUD9_0042

6. L-aspartate:ammonia ligase (AMP-forming) (MNXR844_i), EC 6.3.1.1, 6.3.5.4
   H(+) + diphosphate(3-) + AMP + L-asparagine zwitterion <-> NH4(+) + ATP + L-aspartate(1-)  (intracellular)
   Genes: SSUD9_0485 or SSUD9_0372

7. L-Asparagine amidohydrolase (MNXR842_i), EC 3.5.1.1, 3.5.1.38, 3.5.5.4
   NH4(+) + L-aspartate(1-) <-> L-asparagine zwitterion + H2O  (intracellular)
   Genes: SSUD9_0372 or SSUD9_0485

8. L-aspartate:L-glutamine amido-ligase (AMP-forming) (MNXR33036_i), EC 6.3.5.4
   H2O + ATP + L-glutamine zwitterion + L-aspartate(1-) <-> H(+) + diphosphate(3-) + AMP + L-asparagine zwitterion + L-glutamate  (intracellular)
   Genes: SSUD9_0372 or SSUD9_0485

9. L-Alanine:2-oxoglutarate aminotransferase (MNXR32635_i), EC 2.6.1.2
   pyruvate + L-glutamate <-> 2-oxoglutarate + L-alanine zwitterion  (intracellular)
   Genes: SSUD9_0376

10. L-Glutamate:NADP+ oxidoreductase (deaminating) (MNXR33333_i), EC 1.4.1.13, 1.4.1.2, 1.4.1.3, 1.4.1.4
   H2O + NADP(+) + L-glutamate <-> H(+) + NH4(+) + 2-oxoglutarate + NADPH  (intracellular)
   Genes: SSUD9_0274

11. L-glutamate:NAD+ oxidoreductase (deaminating) (MNXR32818_i), EC 1.4.1.2, 1.4.1.3, 1.4.1.4
   H2O + NAD(+) + L-glutamate <-> H(+) + NADH(2-) + NH4(+) + 2-oxoglutarate  (intracellular)
   Genes: SSUD9_0274

12. L-glutamate:NAD+ oxidoreductase (transaminating) (MNXR31608_i), EC 1.4.1.14
   H(+) + NADH(2-) + 2-oxoglutarate + L-glutamine zwitterion <-> NAD(+) + 2 L-glutamate  (intracellular)
   Genes: SSUD9_0274

13. L-Glutamate:ammonia ligase (ADP-forming) (MNXR32767_i), EC 6.3.1.2
   H(+) + L-glutamine zwitterion + ADP + phosphate <-> NH4(+) + ATP + L-glutamate  (intracellular)
   Genes: SSUD9_0166

14. L-glutamine:D-fructose-6-phosphate isomerase (deaminating) (MNXR37162_i), EC 2.6.1.16
   L-glutamine zwitterion + beta-D-fructofuranose 6-phosphate(2-) <-> 2-ammonio-2-deoxy-D-glucopyranose 6-phosphate(1-) + L-glutamate  (intracellular)
   Genes: SSUD9_1421 or SSUD9_0798

15. L-Glutamine amidohydrolase (MNXR32746_i), EC 1.4.1.13, 1.4.7.1, 3.5.1.2, 3.5.1.38, 4.3.3.6, 6.3.5.4, 6.3.5.5
   H2O + L-glutamine zwitterion <-> NH4(+) + L-glutamate  (intracellular)
   Genes: SSUD9_0166

16. L-Glutamate:NADP+ oxidoreductase (transaminating) (MNXR31609_i), EC 1.4.1.13
   H(+) + 2-oxoglutarate + L-glutamine zwitterion + NADPH <-> NADP(+) + 2 L-glutamate  (intracellular)
   Genes: SSUD9_0274

17. L-Aspartate:2-oxoglutarate aminotransferase (MNXR32641_i), EC 2.6.1.1
   oxaloacetate + L-glutamate <-> 2-oxoglutarate + L-aspartate(1-)  (intracellular)
   Genes: SSUD9_0376

18. L-Citrulline:L-aspartate ligase (AMP-forming) (MNXR783_i), EC 6.3.4.5
   H(+) + diphosphate(3-) + AMP + (N(omega)-L-arginino)succinate(1-) <-> L-citrulline zwitterion + ATP + L-aspartate(1-)  (intracellular)
   Genes: SSUD9_2043

19. L-alanine:oxaloacetate aminotransferase (MNXR14595_i), EC 2.6.1.12
   pyruvate + L-aspartate(1-) <-> L-alanine zwitterion + oxaloacetate  (intracellular)
   Genes: SSUD9_0376

20. L-Alanine:glyoxylate aminotransferase (MNXR574_i), EC 2.6.1.44
   pyruvate + glycine <-> L-alanine zwitterion + glyoxylate  (intracellular)
   Genes: SSUD9_0376

21. L-Alanine:NAD+ oxidoreductase (deaminating) (MNXR621_i), EC 1.4.1.1
   H2O + L-alanine zwitterion + NAD(+) <-> H(+) + NADH(2-) + NH4(+) + pyruvate  (intracellular)
   Genes: SSUD9_0376

22. Carbon-dioxide:ammonia ligase (ADP-forming,carbamate-phosphorylating) (MNXR6370_i), EC 6.3.4.16
   3 H(+) + carbamoyl phosphate(2-) + 2 ADP + phosphate <-> CO(2) + NH4(+) + H2O + 2 ATP  (intracellular)
   Genes: SSUD9_0791

23. 2-(Nomega-L-arginino)succinate arginine-lyase (fumarate-forming) (MNXR782_i), EC 4.3.2.1
   L-argininium(1+) + fumarate(2-) <-> (N(omega)-L-arginino)succinate(1-)  (intracellular)
   Genes: SSUD9_2042

Genes: SSUD9_0030, SSUD9_0042, SSUD9_1985, SSUD9_0940, SSUD9_0941, SSUD9_0939, SSUD9_0485, SSUD9_0372, SSUD9_2043, SSUD9_2042, SSUD9_0376, SSUD9_0274, SSUD9_0166, SSUD9_1421, SSUD9_0798, SSUD9_0791